eco_cell (igem2016-uoft-drylab/gol_FBA): Citric Acid Cycle
Organism: Escherichia coli str. K-12 substr. MG1655
14 reactions and 22 genes.

- Fumarate + 2-Demethylmenaquinol 8 -> Succinate + 2-Demethylmenaquinone 8 in the cytoplasm. fumarate reductase (EC 1.3.99.1), encoded by frdD [b4151] and frdC [b4152] and frdB [b4153] and frdA [b4154].
- CoA + Succinate + ATP <-> Succinyl-CoA + ADP + Phosphate in the cytoplasm. succinyl-CoA synthetase (ADP-forming) (EC 6.2.1.5), encoded by sucC [b0728] and sucD [b0729].
- Fumarate + H2O <-> L-Malate in the cytoplasm. fumarase (EC 4.2.1.2), encoded by fumA [b1612] or fumB [b4122] or fumC [b1611].
- NAD+ + L-Malate <-> NADH + Oxaloacetate + H+ in the cytoplasm. malate dehydrogenase (EC 1.1.1.37), encoded by mdh [b3236].
- Oxaloacetate + H2O + Acetyl-CoA -> H+ + CoA + Citrate in the cytoplasm. citrate synthase (EC 2.3.3.1, 2.3.3.16, 2.3.3.3), encoded by gltA [b0720].
- Citrate <-> cis-Aconitate + H2O in the cytoplasm. aconitase (half-reaction A, Citrate hydro-lyase) (EC 4.2.1.3), encoded by acnB [b0118] or acnA [b1276].
- cis-Aconitate + H2O <-> Isocitrate in the cytoplasm. aconitase (half-reaction B, Isocitrate hydro-lyase) (EC 4.2.1.3), encoded by acnB [b0118] or acnA [b1276].
- Isocitrate + NADP+ <-> 2-Oxoglutarate + NADPH + CO2 in the cytoplasm. isocitrate dehydrogenase (NADP) (EC 1.1.1.42), encoded by icd [b1136].
- 2-Oxoglutarate + NAD+ + CoA -> Succinyl-CoA + NADH + CO2 in the cytoplasm. 2-Oxogluterate dehydrogenase (EC 1.2.1.52, 1.2.4.2, 1.8.1.4), encoded by lpd [b0116] and sucA [b0726] and sucB [b0727].
- Citrate -> Acetate + Oxaloacetate in the cytoplasm. Citrate lyase (EC 4.1.3.6), encoded by (citF [b0615] and citE [b0616] and citD [b0617]) and citX [b0614].
- O2 + L-Malate <-> Oxaloacetate + Hydrogen peroxide in the cytoplasm. malate oxidase (EC 1.1.3.3), no gene assigned.
- Ubiquinone-8 + L-Malate -> Oxaloacetate + Ubiquinol-8 in the cytoplasm. Malate dehydrogenase (ubiquinone 8 as acceptor) (EC 1.1.99.16), encoded by mqo [b2210].
- Menaquinone 8 + L-Malate -> Menaquinol 8 + Oxaloacetate in the cytoplasm. Malate dehydrogenase (menaquinone 8 as acceptor) (EC 1.1.99.16), encoded by mqo [b2210].
- Menaquinol 8 + Fumarate -> Menaquinone 8 + Succinate in the cytoplasm. fumarate reductase (EC 1.3.99.1), encoded by frdD [b4151] and frdC [b4152] and frdB [b4153] and frdA [b4154].

Genes: acnB, acnA, lpd, sucA, sucB, citF, citE, citD, citX, gltA, frdD, frdC, frdB, frdA, fumA, fumB, fumC, icd, mdh, mqo, sucC, sucD